One subsystem of blankName (saracardoso/Metabolic_Models), a genome-scale metabolic model of Homo sapiens: 12 reactions and 15 genes.

- H+ + heptadecanoyl-CoA + malonyl-CoA => 3-oxononadecanoyl-CoA + CO2 + CoA in the cytosol. MAR02259 (EC 2.3.1.199), encoded by ELOVL5 or ELOVL1 or ELOVL4 or ELOVL3 or ELOVL7 or ELOVL6 or ELOVL2. PMID 10479480.
- 3-oxononadecanoyl-CoA + H+ + NADPH => 3-hydroxynonadecanoyl-CoA + NADP+ in the cytosol. MAR02260 (EC 1.1.1.330), encoded by HSD17B12. PMID 10479480.
- 3-hydroxynonadecanoyl-CoA => (2E)-nonadecenoyl-CoA + H2O in the cytosol. MAR02261 (EC 4.2.1.134), encoded by HACD3 or HIGD2A or HACD1 or HACD4 or HACD2. PMID 10479480.
- (2E)-nonadecenoyl-CoA + H+ + NADPH => NADP+ + nonadecanoyl-CoA in the cytosol. MAR02262 (EC 1.3.1.93), encoded by TECR or TECRL. PMID 10479480.
- H+ + malonyl-CoA + nonadecanoyl-CoA => 3-oxoheneicosanoyl-CoA + CO2 + CoA in the cytosol. MAR02263 (EC 2.3.1.199), encoded by ELOVL5 or ELOVL1 or ELOVL4 or ELOVL3 or ELOVL7 or ELOVL6 or ELOVL2. PMID 10479480.
- 3-oxoheneicosanoyl-CoA + H+ + NADPH => 3-hydroxyheneicosanoyl-CoA + NADP+ in the cytosol. MAR02264 (EC 1.1.1.330), encoded by HSD17B12. PMID 10479480.
- 3-hydroxyheneicosanoyl-CoA => (2E)-heneicosenoyl-CoA + H2O in the cytosol. MAR02265 (EC 4.2.1.134), encoded by HACD3 or HIGD2A or HACD1 or HACD4 or HACD2. PMID 10479480.
- (2E)-heneicosenoyl-CoA + H+ + NADPH => heneicosanoyl-CoA + NADP+ in the cytosol. MAR02266 (EC 1.3.1.93), encoded by TECR or TECRL. PMID 10479480.
- H+ + heneicosanoyl-CoA + malonyl-CoA => 3-oxotricosanoyl-CoA + CO2 + CoA in the cytosol. MAR02267 (EC 2.3.1.199), encoded by ELOVL5 or ELOVL1 or ELOVL4 or ELOVL3 or ELOVL7 or ELOVL6 or ELOVL2. PMID 10479480.
- 3-oxotricosanoyl-CoA + H+ + NADPH => 3-hydroxytricosanoyl-CoA + NADP+ in the cytosol. MAR02268 (EC 1.1.1.330), encoded by HSD17B12. PMID 10479480.
- 3-hydroxytricosanoyl-CoA => (2E)-tricosenoyl-CoA + H2O in the cytosol. MAR02269 (EC 4.2.1.134), encoded by HACD3 or HIGD2A or HACD1 or HACD4 or HACD2. PMID 10479480.
- (2E)-tricosenoyl-CoA + H+ + NADPH => NADP+ + tricosanoyl-CoA in the cytosol. MAR02270 (EC 1.3.1.93), encoded by TECR. PMID 10479480.

Genes: ELOVL5, ELOVL1, ELOVL4, ELOVL3, ELOVL7, ELOVL6, ELOVL2, HSD17B12, HACD3, HIGD2A, HACD1, HACD4, HACD2, TECR, TECRL

Subsystem: Fatty acid elongation (odd-chain)